One subsystem of AGORA2 Staphylococcus aureus subsp aureus IS 122, a genome-scale metabolic model of Staphylococcus aureus subsp aureus IS 122, version 2.01: 14 reactions and 13 genes.

1. 3,4-Dihydroxy-2-butanone-4-phosphate synthase, EC 4.1.99.12
   D-ribulose 5-phosphate(2-) => 3,4-dihydroxy-2-butanone 4-phosphate + Formate + H+  (cytosol)
   Genes: 904783.3.857_6.peg

2. riboflavin synthase, EC 2.5.1.9
   4-(1-D-Ribitylamino)-5-aminouracil + 3,4-dihydroxy-2-butanone 4-phosphate => 6,7-Dimethyl-8-(1-D-ribityl)lumazine + 2 H2O + phosphate  (cytosol)
   Genes: 904783.3.856_8.peg

3. riboflavin synthase, EC 2.5.1.9
   2 6,7-Dimethyl-8-(1-D-ribityl)lumazine => 4-(1-D-Ribitylamino)-5-aminouracil + Riboflavin  (cytosol)
   Genes: 904783.3.858_10.peg

4. Riboflavin Kinase, EC 2.7.1.26
   ATP + Riboflavin => ADP + FMN + H+  (cytosol)
   Genes: 904783.3.733_19_17.peg

5. FMN Adenylyltransferase, EC 2.7.7.2
   ATP + FMN + H+ => FAD + Diphosphate  (cytosol)
   Genes: 904783.3.733_19_17.peg

6. FMN reductase, EC 1.5.1.29
   FMN + H+ + NADH => Reduced FMN + NAD+  (cytosol)
   Genes: IS122_RS11775

7. diaminohydroxyphosphoribosylaminopryrimidine deaminase (25drapp), EC 3.5.4.26
   2,5-Diamino-6-(ribosylamino)-4-(3H)-pyrimidinone 5-phosphate + H2O + H+ => 5-Amino-6-(5-phosphoribosylamino)uracil + Ammonium  (cytosol)
   Genes: 904783.3.859_2_5.peg

8. 5-amino-6-(5-phosphoribosylamino)uracil reductase, EC 1.1.1.193
   5-Amino-6-(5-phosphoribosylamino)uracil + H+ + NADPH => 5-Amino-6-(5-phosphoribitylamino)uracil + NADP+  (cytosol)
   Genes: 904783.3.859_2_5.peg

9. pyrimidine phosphatase, EC 3.1.3.-
   5-Amino-6-(5-phosphoribitylamino)uracil + H2O => 4-(1-D-Ribitylamino)-5-aminouracil + phosphate  (cytosol)
   Genes: 904783.3.2408.peg

10. Ferroxidase, EC 1.16.3.1
   4 Fe2+ + 4 H+ + O2 => 4 Fe3+ + 2 H2O  (cytosol)
   Genes: IS122_RS15975

11. GTP cyclohydrolase II, EC 3.5.4.25
   GTP + 3 H2O => 2,5-Diamino-6-hydroxy-4-(5-phosphoribosylamino)-pyrimidine + Formate + 2 H+ + Diphosphate  (cytosol)
   Genes: 904783.3.857_6.peg

12. diaminohydroxyphosphoribosylaminopyrimidine deaminase, EC 3.5.4.26
   2,5-Diamino-6-hydroxy-4-(5-phosphoribosylamino)-pyrimidine + H2O + H+ => 5-Amino-6-(5-phosphoribosylamino)uracil + Ammonium  (cytosol)
   Genes: IS122_RS08680 and IS122_RS08680

13. GTP diphosphokinase, EC 2.7.6.5
   ATP + GTP => AMP + Guanosine 3-diphosphate 5-triphosphate + H+  (cytosol)
   Genes: IS122_RS05910 or (IS122_RS13655 or IS122_RS16520)

14. 5-Nucleotidase (dTMP), EC 3.1.3.35, 3.1.3.5, 3.1.3.89
   H2O + NMN => phosphate + N-Ribosylnicotinamide  (cytosol)
   Genes: IS122_RS13360

Genes: 904783.3.859_2_5.peg, 904783.3.857_6.peg, IS122_RS08680, IS122_RS15975, 904783.3.733_19_17.peg, IS122_RS11775, IS122_RS05910, IS122_RS13655, IS122_RS16520, IS122_RS13360, 904783.3.2408.peg, 904783.3.856_8.peg, 904783.3.858_10.peg

Subsystem: Vitamin B2 metabolism